Treponema_bryantii_NK4A124_[TrebryNK4A124_FD]-draft (thh32/MiMiC2): glucosinolate biosynthesis from phenylalanine
Organism: Treponema bryantii NK4A124
7 reactions and 3 genes.

1. L-Cysteine hydrogen-sulfide-lyase (deaminating; pyruvate-forming) (rxn00566_c0), EC 4.4.1.1, 4.2.1.15
   H2O + L-Cysteine → H+ + Pyruvate + NH3 + H2S  (cytosol)
   Genes: scaffold00004_261144_259882 or scaffold00008_64523_63450 or scaffold00008_61038_59866

2. L-Cystine L-Cysteine-lyase (deaminating) (rxn01735_c0), EC 4.4.1.1, 4.2.1.15
   H2O + L-Cystine ⇌ Pyruvate + NH3 + Thiocysteine  (cytosol)
   Genes: scaffold00004_261144_259882 or scaffold00008_64523_63450 or scaffold00008_61038_59866

3. Cystathionine L-homocysteine-lyase (deaminating) (rxn00950_c0), EC 4.4.1.13, 4.4.1.6, 4.4.1.8
   H2O + Cystathionine → Pyruvate + NH3 + Homocysteine  (cytosol)
   Genes: scaffold00008_61038_59866

4. Selenocystathionine L-homocysteine-lyase (deaminating) (rxn03379_c0), EC 4.4.1.13, 4.4.1.6, 4.4.1.8
   H2O + Selenocystathionine → Pyruvate + NH3 + Selenohomocysteine  (cytosol)
   Genes: scaffold00008_61038_59866

5. S-Alkyl-L-cysteine alkylthiol-lyase (deaminating) (rxn06282_c0), EC 4.4.1.13, 4.4.1.6, 4.4.1.8
   H+ + H2O + S-Alkyl-L-cysteine → Pyruvate + NH3 + Alkyl thiol  (cytosol)
   Genes: scaffold00008_61038_59866

6. RS-CH2-CH(NH3+)COO- thiol-lyase (deaminating) (rxn06404_c0), EC 4.4.1.13, 4.4.1.6, 4.4.1.8
   H+ + H2O + S-Aryl-L-cysteine → Pyruvate + NH3 + RSH  (cytosol)
   Genes: scaffold00008_61038_59866

7. L-cystathionine L-homocysteine-lyase (deaminating; pyruvate-forming) (rxn15166_c0), EC 4.4.1.13, 4.4.1.6, 4.4.1.8
   H2O + (2R)-2-azaniumyl-4-{[(2R)-2-azaniumyl-2-carboxylatoethyl]sulfanyl}butanoate → Pyruvate + NH3 + Homocysteine  (cytosol)
   Genes: scaffold00008_61038_59866